Merged_Matrix_Aarash_Sampling (opencobra/cobratoolbox): Reactions with no subsystem (part 140 of 165)
Organism: Escherichia coli str. K-12 substr. MG1655
21493 reactions and 207 genes.

reaction | equation | compartment | EC | gene rule | PMID
tl_term_b1524_9_rib_RF2_2 | 9 GTP C10H12N5O14P3 + 18 H2O + tl_term_b1524_9_rib_cplx2 → 9 EF-G.GDP + 9 EF-Tu.GDP + 9 RF2_mono_inact + 9 RF3_mono.GDP_inact + 9 Rrf_mono_inact + 9 b1524 [aa] + b1524_mRNA_2 + 9 GDP C10H12N5O11P2 + 27 H+ + 27 Phosphate + 9 rib_70 + 9 tyr1_tRNA | several | - | - | -
tl_term_b1602_13_rib1 | 13 RF1_mono + 13 RF3_mono.GDP + 13 Rrf_mono + rib_70_elo2_b1602_13_cplx ⇌ tl_term_b1602_13_rib_cplx | several | - | - | -
tl_term_b1602_13_rib2 | 13 GTP C10H12N5O14P3 + 26 H2O + tl_term_b1602_13_rib_cplx → 13 EF-G.GDP + 13 EF-Tu.GDP + 13 RF1_mono_inact + 13 RF3_mono.GDP_inact + 13 Rrf_mono_inact + 13 b1602 [aa] + b1602_mRNA_2 + 13 GDP C10H12N5O11P2 + 39 H+ + 13 leu1_tRNA + 39 Phosphate + 13 rib_70 | several | - | - | -
b1602_CONV2 | b1602_mRNA_2 → b1602_mRNA_1 | several | - | - | -
tl_term_b1602_13_rib_RF2_1 | 13 RF2_mono + 13 RF3_mono.GDP + 13 Rrf_mono + rib_70_elo2_b1602_13_cplx ⇌ tl_term_b1602_13_rib_cplx2 | several | - | - | -
tl_term_b1602_13_rib_RF2_2 | 13 GTP C10H12N5O14P3 + 26 H2O + tl_term_b1602_13_rib_cplx2 → 13 EF-G.GDP + 13 EF-Tu.GDP + 13 RF2_mono_inact + 13 RF3_mono.GDP_inact + 13 Rrf_mono_inact + 13 b1602 [aa] + b1602_mRNA_2 + 13 GDP C10H12N5O11P2 + 39 H+ + 13 leu1_tRNA + 39 Phosphate + 13 rib_70 | several | - | - | -
tl_term_b1602_1_rib1 | RF1_mono + RF3_mono.GDP + Rrf_mono + rib_70_elo2_b1602_1_cplx ⇌ tl_term_b1602_1_rib_cplx | several | - | - | -
tl_term_b1602_1_rib2 | GTP C10H12N5O14P3 + 2 H2O + tl_term_b1602_1_rib_cplx → EF-G.GDP + EF-Tu.GDP + RF1_mono_inact + RF3_mono.GDP_inact + Rrf_mono_inact + b1602 [aa] + b1602_mRNA_2 + GDP C10H12N5O11P2 + 3 H+ + leu1_tRNA + 3 Phosphate + rib_70 | several | - | - | -
tl_term_b1602_1_rib_RF2_1 | RF2_mono + RF3_mono.GDP + Rrf_mono + rib_70_elo2_b1602_1_cplx ⇌ tl_term_b1602_1_rib_cplx2 | several | - | - | -
tl_term_b1602_1_rib_RF2_2 | GTP C10H12N5O14P3 + 2 H2O + tl_term_b1602_1_rib_cplx2 → EF-G.GDP + EF-Tu.GDP + RF2_mono_inact + RF3_mono.GDP_inact + Rrf_mono_inact + b1602 [aa] + b1602_mRNA_2 + GDP C10H12N5O11P2 + 3 H+ + leu1_tRNA + 3 Phosphate + rib_70 | several | - | - | -
tl_term_b1602_27_rib1 | 27 RF1_mono + 27 RF3_mono.GDP + 27 Rrf_mono + rib_70_elo2_b1602_27_cplx ⇌ tl_term_b1602_27_rib_cplx | several | - | - | -
tl_term_b1602_27_rib2 | 27 GTP C10H12N5O14P3 + 54 H2O + tl_term_b1602_27_rib_cplx → 27 EF-G.GDP + 27 EF-Tu.GDP + 27 RF1_mono_inact + 27 RF3_mono.GDP_inact + 27 Rrf_mono_inact + 27 b1602 [aa] + b1602_mRNA_2 + 27 GDP C10H12N5O11P2 + 81 H+ + 27 leu1_tRNA + 81 Phosphate + 27 rib_70 | several | - | - | -
tl_term_b1602_27_rib_RF2_1 | 27 RF2_mono + 27 RF3_mono.GDP + 27 Rrf_mono + rib_70_elo2_b1602_27_cplx ⇌ tl_term_b1602_27_rib_cplx2 | several | - | - | -
tl_term_b1602_27_rib_RF2_2 | 27 GTP C10H12N5O14P3 + 54 H2O + tl_term_b1602_27_rib_cplx2 → 27 EF-G.GDP + 27 EF-Tu.GDP + 27 RF2_mono_inact + 27 RF3_mono.GDP_inact + 27 Rrf_mono_inact + 27 b1602 [aa] + b1602_mRNA_2 + 27 GDP C10H12N5O11P2 + 81 H+ + 27 leu1_tRNA + 81 Phosphate + 27 rib_70 | several | - | - | -
tl_term_b1603_15_rib1 | 15 RF1_mono + 15 RF3_mono.GDP + 15 Rrf_mono + rib_70_elo2_b1603_15_cplx ⇌ tl_term_b1603_15_rib_cplx | several | - | - | -
tl_term_b1603_15_rib2 | 15 GTP C10H12N5O14P3 + 30 H2O + tl_term_b1603_15_rib_cplx → 15 EF-G.GDP + 15 EF-Tu.GDP + 15 RF1_mono_inact + 15 RF3_mono.GDP_inact + 15 Rrf_mono_inact + 15 asn1_tRNA + 15 b1603 [aa] + b1603_mRNA_2 + 15 GDP C10H12N5O11P2 + 45 H+ + 45 Phosphate + 15 rib_70 | several | - | - | -
b1603_CONV2 | b1603_mRNA_2 → b1603_mRNA_1 | several | - | - | -
tl_term_b1603_15_rib_RF2_1 | 15 RF2_mono + 15 RF3_mono.GDP + 15 Rrf_mono + rib_70_elo2_b1603_15_cplx ⇌ tl_term_b1603_15_rib_cplx2 | several | - | - | -
tl_term_b1603_15_rib_RF2_2 | 15 GTP C10H12N5O14P3 + 30 H2O + tl_term_b1603_15_rib_cplx2 → 15 EF-G.GDP + 15 EF-Tu.GDP + 15 RF2_mono_inact + 15 RF3_mono.GDP_inact + 15 Rrf_mono_inact + 15 asn1_tRNA + 15 b1603 [aa] + b1603_mRNA_2 + 15 GDP C10H12N5O11P2 + 45 H+ + 45 Phosphate + 15 rib_70 | several | - | - | -
tl_term_b1603_1_rib1 | RF1_mono + RF3_mono.GDP + Rrf_mono + rib_70_elo2_b1603_1_cplx ⇌ tl_term_b1603_1_rib_cplx | several | - | - | -
tl_term_b1603_1_rib2 | GTP C10H12N5O14P3 + 2 H2O + tl_term_b1603_1_rib_cplx → EF-G.GDP + EF-Tu.GDP + RF1_mono_inact + RF3_mono.GDP_inact + Rrf_mono_inact + asn1_tRNA + b1603 [aa] + b1603_mRNA_2 + GDP C10H12N5O11P2 + 3 H+ + 3 Phosphate + rib_70 | several | - | - | -
tl_term_b1603_1_rib_RF2_1 | RF2_mono + RF3_mono.GDP + Rrf_mono + rib_70_elo2_b1603_1_cplx ⇌ tl_term_b1603_1_rib_cplx2 | several | - | - | -
tl_term_b1603_1_rib_RF2_2 | GTP C10H12N5O14P3 + 2 H2O + tl_term_b1603_1_rib_cplx2 → EF-G.GDP + EF-Tu.GDP + RF2_mono_inact + RF3_mono.GDP_inact + Rrf_mono_inact + asn1_tRNA + b1603 [aa] + b1603_mRNA_2 + GDP C10H12N5O11P2 + 3 H+ + 3 Phosphate + rib_70 | several | - | - | -
tl_term_b1603_30_rib1 | 30 RF1_mono + 30 RF3_mono.GDP + 30 Rrf_mono + rib_70_elo2_b1603_30_cplx ⇌ tl_term_b1603_30_rib_cplx | several | - | - | -
tl_term_b1603_30_rib2 | 30 GTP C10H12N5O14P3 + 60 H2O + tl_term_b1603_30_rib_cplx → 30 EF-G.GDP + 30 EF-Tu.GDP + 30 RF1_mono_inact + 30 RF3_mono.GDP_inact + 30 Rrf_mono_inact + 30 asn1_tRNA + 30 b1603 [aa] + b1603_mRNA_2 + 30 GDP C10H12N5O11P2 + 90 H+ + 90 Phosphate + 30 rib_70 | several | - | - | -
tl_term_b1603_30_rib_RF2_1 | 30 RF2_mono + 30 RF3_mono.GDP + 30 Rrf_mono + rib_70_elo2_b1603_30_cplx ⇌ tl_term_b1603_30_rib_cplx2 | several | - | - | -
tl_term_b1603_30_rib_RF2_2 | 30 GTP C10H12N5O14P3 + 60 H2O + tl_term_b1603_30_rib_cplx2 → 30 EF-G.GDP + 30 EF-Tu.GDP + 30 RF2_mono_inact + 30 RF3_mono.GDP_inact + 30 Rrf_mono_inact + 30 asn1_tRNA + 30 b1603 [aa] + b1603_mRNA_2 + 30 GDP C10H12N5O11P2 + 90 H+ + 90 Phosphate + 30 rib_70 | several | - | - | -
tl_term_b1611_13_rib1 | 13 RF1_mono + 13 RF3_mono.GDP + 13 Rrf_mono + rib_70_elo2_b1611_13_cplx ⇌ tl_term_b1611_13_rib_cplx | several | - | - | -
tl_term_b1611_13_rib2 | 13 GTP C10H12N5O14P3 + 26 H2O + tl_term_b1611_13_rib_cplx → 13 EF-G.GDP + 13 EF-Tu.GDP + 13 RF1_mono_inact + 13 RF3_mono.GDP_inact + 13 Rrf_mono_inact + 13 arg1_tRNA + 13 b1611 [aa] + b1611_mRNA_2 + 13 GDP C10H12N5O11P2 + 39 H+ + 39 Phosphate + 13 rib_70 | several | - | - | -
b1611_CONV2 | b1611_mRNA_2 → b1611_mRNA_1 | several | - | - | -
tl_term_b1611_13_rib_RF2_1 | 13 RF2_mono + 13 RF3_mono.GDP + 13 Rrf_mono + rib_70_elo2_b1611_13_cplx ⇌ tl_term_b1611_13_rib_cplx2 | several | - | - | -
tl_term_b1611_13_rib_RF2_2 | 13 GTP C10H12N5O14P3 + 26 H2O + tl_term_b1611_13_rib_cplx2 → 13 EF-G.GDP + 13 EF-Tu.GDP + 13 RF2_mono_inact + 13 RF3_mono.GDP_inact + 13 Rrf_mono_inact + 13 arg1_tRNA + 13 b1611 [aa] + b1611_mRNA_2 + 13 GDP C10H12N5O11P2 + 39 H+ + 39 Phosphate + 13 rib_70 | several | - | - | -
tl_term_b1611_1_rib1 | RF1_mono + RF3_mono.GDP + Rrf_mono + rib_70_elo2_b1611_1_cplx ⇌ tl_term_b1611_1_rib_cplx | several | - | - | -
tl_term_b1611_1_rib2 | GTP C10H12N5O14P3 + 2 H2O + tl_term_b1611_1_rib_cplx → EF-G.GDP + EF-Tu.GDP + RF1_mono_inact + RF3_mono.GDP_inact + Rrf_mono_inact + arg1_tRNA + b1611 [aa] + b1611_mRNA_2 + GDP C10H12N5O11P2 + 3 H+ + 3 Phosphate + rib_70 | several | - | - | -
tl_term_b1611_1_rib_RF2_1 | RF2_mono + RF3_mono.GDP + Rrf_mono + rib_70_elo2_b1611_1_cplx ⇌ tl_term_b1611_1_rib_cplx2 | several | - | - | -
tl_term_b1611_1_rib_RF2_2 | GTP C10H12N5O14P3 + 2 H2O + tl_term_b1611_1_rib_cplx2 → EF-G.GDP + EF-Tu.GDP + RF2_mono_inact + RF3_mono.GDP_inact + Rrf_mono_inact + arg1_tRNA + b1611 [aa] + b1611_mRNA_2 + GDP C10H12N5O11P2 + 3 H+ + 3 Phosphate + rib_70 | several | - | - | -
tl_term_b1611_27_rib1 | 27 RF1_mono + 27 RF3_mono.GDP + 27 Rrf_mono + rib_70_elo2_b1611_27_cplx ⇌ tl_term_b1611_27_rib_cplx | several | - | - | -
tl_term_b1611_27_rib2 | 27 GTP C10H12N5O14P3 + 54 H2O + tl_term_b1611_27_rib_cplx → 27 EF-G.GDP + 27 EF-Tu.GDP + 27 RF1_mono_inact + 27 RF3_mono.GDP_inact + 27 Rrf_mono_inact + 27 arg1_tRNA + 27 b1611 [aa] + b1611_mRNA_2 + 27 GDP C10H12N5O11P2 + 81 H+ + 81 Phosphate + 27 rib_70 | several | - | - | -
tl_term_b1611_27_rib_RF2_1 | 27 RF2_mono + 27 RF3_mono.GDP + 27 Rrf_mono + rib_70_elo2_b1611_27_cplx ⇌ tl_term_b1611_27_rib_cplx2 | several | - | - | -
tl_term_b1611_27_rib_RF2_2 | 27 GTP C10H12N5O14P3 + 54 H2O + tl_term_b1611_27_rib_cplx2 → 27 EF-G.GDP + 27 EF-Tu.GDP + 27 RF2_mono_inact + 27 RF3_mono.GDP_inact + 27 Rrf_mono_inact + 27 arg1_tRNA + 27 b1611 [aa] + b1611_mRNA_2 + 27 GDP C10H12N5O11P2 + 81 H+ + 81 Phosphate + 27 rib_70 | several | - | - | -
tl_term_b1612_16_rib1 | 16 RF1_mono + 16 RF3_mono.GDP + 16 Rrf_mono + rib_70_elo2_b1612_16_cplx ⇌ tl_term_b1612_16_rib_cplx | several | - | - | -
tl_term_b1612_16_rib2 | 16 GTP C10H12N5O14P3 + 32 H2O + tl_term_b1612_16_rib_cplx → 16 EF-G.GDP + 16 EF-Tu.GDP + 16 RF1_mono_inact + 16 RF3_mono.GDP_inact + 16 Rrf_mono_inact + 16 b1612 [aa] + b1612_mRNA_2 + 16 GDP C10H12N5O11P2 + 48 H+ + 16 lys1_tRNA + 48 Phosphate + 16 rib_70 | several | - | - | -
b1612_CONV2 | b1612_mRNA_2 → b1612_mRNA_1 | several | - | - | -
tl_term_b1612_16_rib_RF2_1 | 16 RF2_mono + 16 RF3_mono.GDP + 16 Rrf_mono + rib_70_elo2_b1612_16_cplx ⇌ tl_term_b1612_16_rib_cplx2 | several | - | - | -
tl_term_b1612_16_rib_RF2_2 | 16 GTP C10H12N5O14P3 + 32 H2O + tl_term_b1612_16_rib_cplx2 → 16 EF-G.GDP + 16 EF-Tu.GDP + 16 RF2_mono_inact + 16 RF3_mono.GDP_inact + 16 Rrf_mono_inact + 16 b1612 [aa] + b1612_mRNA_2 + 16 GDP C10H12N5O11P2 + 48 H+ + 16 lys1_tRNA + 48 Phosphate + 16 rib_70 | several | - | - | -
tl_term_b1612_1_rib1 | RF1_mono + RF3_mono.GDP + Rrf_mono + rib_70_elo2_b1612_1_cplx ⇌ tl_term_b1612_1_rib_cplx | several | - | - | -
tl_term_b1612_1_rib2 | GTP C10H12N5O14P3 + 2 H2O + tl_term_b1612_1_rib_cplx → EF-G.GDP + EF-Tu.GDP + RF1_mono_inact + RF3_mono.GDP_inact + Rrf_mono_inact + b1612 [aa] + b1612_mRNA_2 + GDP C10H12N5O11P2 + 3 H+ + lys1_tRNA + 3 Phosphate + rib_70 | several | - | - | -
tl_term_b1612_1_rib_RF2_1 | RF2_mono + RF3_mono.GDP + Rrf_mono + rib_70_elo2_b1612_1_cplx ⇌ tl_term_b1612_1_rib_cplx2 | several | - | - | -
tl_term_b1612_1_rib_RF2_2 | GTP C10H12N5O14P3 + 2 H2O + tl_term_b1612_1_rib_cplx2 → EF-G.GDP + EF-Tu.GDP + RF2_mono_inact + RF3_mono.GDP_inact + Rrf_mono_inact + b1612 [aa] + b1612_mRNA_2 + GDP C10H12N5O11P2 + 3 H+ + lys1_tRNA + 3 Phosphate + rib_70 | several | - | - | -
tl_term_b1612_32_rib1 | 32 RF1_mono + 32 RF3_mono.GDP + 32 Rrf_mono + rib_70_elo2_b1612_32_cplx ⇌ tl_term_b1612_32_rib_cplx | several | - | - | -
tl_term_b1612_32_rib2 | 32 GTP C10H12N5O14P3 + 64 H2O + tl_term_b1612_32_rib_cplx → 32 EF-G.GDP + 32 EF-Tu.GDP + 32 RF1_mono_inact + 32 RF3_mono.GDP_inact + 32 Rrf_mono_inact + 32 b1612 [aa] + b1612_mRNA_2 + 32 GDP C10H12N5O11P2 + 96 H+ + 32 lys1_tRNA + 96 Phosphate + 32 rib_70 | several | - | - | -
tl_term_b1612_32_rib_RF2_1 | 32 RF2_mono + 32 RF3_mono.GDP + 32 Rrf_mono + rib_70_elo2_b1612_32_cplx ⇌ tl_term_b1612_32_rib_cplx2 | several | - | - | -
tl_term_b1612_32_rib_RF2_2 | 32 GTP C10H12N5O14P3 + 64 H2O + tl_term_b1612_32_rib_cplx2 → 32 EF-G.GDP + 32 EF-Tu.GDP + 32 RF2_mono_inact + 32 RF3_mono.GDP_inact + 32 Rrf_mono_inact + 32 b1612 [aa] + b1612_mRNA_2 + 32 GDP C10H12N5O11P2 + 96 H+ + 32 lys1_tRNA + 96 Phosphate + 32 rib_70 | several | - | - | -
tl_term_b1621_15_rib1 | 15 RF1_mono + 15 RF3_mono.GDP + 15 Rrf_mono + rib_70_elo2_b1621_15_cplx ⇌ tl_term_b1621_15_rib_cplx | several | - | - | -
tl_term_b1621_15_rib2 | 15 GTP C10H12N5O14P3 + 30 H2O + tl_term_b1621_15_rib_cplx → 15 EF-G.GDP + 15 EF-Tu.GDP + 15 RF1_mono_inact + 15 RF3_mono.GDP_inact + 15 Rrf_mono_inact + 15 ala1_tRNA + 15 b1621 [aa] + b1621_mRNA_2 + 15 GDP C10H12N5O11P2 + 45 H+ + 45 Phosphate + 15 rib_70 | several | - | - | -
b1621_CONV2 | b1621_mRNA_2 → b1621_mRNA_1 | several | - | - | -
tl_term_b1621_15_rib_RF2_1 | 15 RF2_mono + 15 RF3_mono.GDP + 15 Rrf_mono + rib_70_elo2_b1621_15_cplx ⇌ tl_term_b1621_15_rib_cplx2 | several | - | - | -
tl_term_b1621_15_rib_RF2_2 | 15 GTP C10H12N5O14P3 + 30 H2O + tl_term_b1621_15_rib_cplx2 → 15 EF-G.GDP + 15 EF-Tu.GDP + 15 RF2_mono_inact + 15 RF3_mono.GDP_inact + 15 Rrf_mono_inact + 15 ala1_tRNA + 15 b1621 [aa] + b1621_mRNA_2 + 15 GDP C10H12N5O11P2 + 45 H+ + 45 Phosphate + 15 rib_70 | several | - | - | -
tl_term_b1621_1_rib1 | RF1_mono + RF3_mono.GDP + Rrf_mono + rib_70_elo2_b1621_1_cplx ⇌ tl_term_b1621_1_rib_cplx | several | - | - | -
tl_term_b1621_1_rib2 | GTP C10H12N5O14P3 + 2 H2O + tl_term_b1621_1_rib_cplx → EF-G.GDP + EF-Tu.GDP + RF1_mono_inact + RF3_mono.GDP_inact + Rrf_mono_inact + ala1_tRNA + b1621 [aa] + b1621_mRNA_2 + GDP C10H12N5O11P2 + 3 H+ + 3 Phosphate + rib_70 | several | - | - | -
tl_term_b1621_1_rib_RF2_1 | RF2_mono + RF3_mono.GDP + Rrf_mono + rib_70_elo2_b1621_1_cplx ⇌ tl_term_b1621_1_rib_cplx2 | several | - | - | -
tl_term_b1621_1_rib_RF2_2 | GTP C10H12N5O14P3 + 2 H2O + tl_term_b1621_1_rib_cplx2 → EF-G.GDP + EF-Tu.GDP + RF2_mono_inact + RF3_mono.GDP_inact + Rrf_mono_inact + ala1_tRNA + b1621 [aa] + b1621_mRNA_2 + GDP C10H12N5O11P2 + 3 H+ + 3 Phosphate + rib_70 | several | - | - | -
tl_term_b1621_31_rib1 | 31 RF1_mono + 31 RF3_mono.GDP + 31 Rrf_mono + rib_70_elo2_b1621_31_cplx ⇌ tl_term_b1621_31_rib_cplx | several | - | - | -
tl_term_b1621_31_rib2 | 31 GTP C10H12N5O14P3 + 62 H2O + tl_term_b1621_31_rib_cplx → 31 EF-G.GDP + 31 EF-Tu.GDP + 31 RF1_mono_inact + 31 RF3_mono.GDP_inact + 31 Rrf_mono_inact + 31 ala1_tRNA + 31 b1621 [aa] + b1621_mRNA_2 + 31 GDP C10H12N5O11P2 + 93 H+ + 93 Phosphate + 31 rib_70 | several | - | - | -
tl_term_b1621_31_rib_RF2_1 | 31 RF2_mono + 31 RF3_mono.GDP + 31 Rrf_mono + rib_70_elo2_b1621_31_cplx ⇌ tl_term_b1621_31_rib_cplx2 | several | - | - | -
tl_term_b1621_31_rib_RF2_2 | 31 GTP C10H12N5O14P3 + 62 H2O + tl_term_b1621_31_rib_cplx2 → 31 EF-G.GDP + 31 EF-Tu.GDP + 31 RF2_mono_inact + 31 RF3_mono.GDP_inact + 31 Rrf_mono_inact + 31 ala1_tRNA + 31 b1621 [aa] + b1621_mRNA_2 + 31 GDP C10H12N5O11P2 + 93 H+ + 93 Phosphate + 31 rib_70 | several | - | - | -
tl_term_b1622_11_rib1 | 11 RF1_mono + 11 RF3_mono.GDP + 11 Rrf_mono + rib_70_elo2_b1622_11_cplx ⇌ tl_term_b1622_11_rib_cplx | several | - | - | -
tl_term_b1622_11_rib2 | 11 GTP C10H12N5O14P3 + 22 H2O + tl_term_b1622_11_rib_cplx → 11 EF-G.GDP + 11 EF-Tu.GDP + 11 RF1_mono_inact + 11 RF3_mono.GDP_inact + 11 Rrf_mono_inact + 11 arg1_tRNA + 11 b1622 [aa] + b1622_mRNA_2 + 11 GDP C10H12N5O11P2 + 33 H+ + 33 Phosphate + 11 rib_70 | several | - | - | -
b1622_CONV2 | b1622_mRNA_2 → b1622_mRNA_1 | several | - | - | -
tl_term_b1622_11_rib_RF2_1 | 11 RF2_mono + 11 RF3_mono.GDP + 11 Rrf_mono + rib_70_elo2_b1622_11_cplx ⇌ tl_term_b1622_11_rib_cplx2 | several | - | - | -
tl_term_b1622_11_rib_RF2_2 | 11 GTP C10H12N5O14P3 + 22 H2O + tl_term_b1622_11_rib_cplx2 → 11 EF-G.GDP + 11 EF-Tu.GDP + 11 RF2_mono_inact + 11 RF3_mono.GDP_inact + 11 Rrf_mono_inact + 11 arg1_tRNA + 11 b1622 [aa] + b1622_mRNA_2 + 11 GDP C10H12N5O11P2 + 33 H+ + 33 Phosphate + 11 rib_70 | several | - | - | -
tl_term_b1622_1_rib1 | RF1_mono + RF3_mono.GDP + Rrf_mono + rib_70_elo2_b1622_1_cplx ⇌ tl_term_b1622_1_rib_cplx | several | - | - | -
tl_term_b1622_1_rib2 | GTP C10H12N5O14P3 + 2 H2O + tl_term_b1622_1_rib_cplx → EF-G.GDP + EF-Tu.GDP + RF1_mono_inact + RF3_mono.GDP_inact + Rrf_mono_inact + arg1_tRNA + b1622 [aa] + b1622_mRNA_2 + GDP C10H12N5O11P2 + 3 H+ + 3 Phosphate + rib_70 | several | - | - | -
tl_term_b1622_1_rib_RF2_1 | RF2_mono + RF3_mono.GDP + Rrf_mono + rib_70_elo2_b1622_1_cplx ⇌ tl_term_b1622_1_rib_cplx2 | several | - | - | -
tl_term_b1622_1_rib_RF2_2 | GTP C10H12N5O14P3 + 2 H2O + tl_term_b1622_1_rib_cplx2 → EF-G.GDP + EF-Tu.GDP + RF2_mono_inact + RF3_mono.GDP_inact + Rrf_mono_inact + arg1_tRNA + b1622 [aa] + b1622_mRNA_2 + GDP C10H12N5O11P2 + 3 H+ + 3 Phosphate + rib_70 | several | - | - | -
tl_term_b1622_22_rib1 | 22 RF1_mono + 22 RF3_mono.GDP + 22 Rrf_mono + rib_70_elo2_b1622_22_cplx ⇌ tl_term_b1622_22_rib_cplx | several | - | - | -
tl_term_b1622_22_rib2 | 22 GTP C10H12N5O14P3 + 44 H2O + tl_term_b1622_22_rib_cplx → 22 EF-G.GDP + 22 EF-Tu.GDP + 22 RF1_mono_inact + 22 RF3_mono.GDP_inact + 22 Rrf_mono_inact + 22 arg1_tRNA + 22 b1622 [aa] + b1622_mRNA_2 + 22 GDP C10H12N5O11P2 + 66 H+ + 66 Phosphate + 22 rib_70 | several | - | - | -
tl_term_b1622_22_rib_RF2_1 | 22 RF2_mono + 22 RF3_mono.GDP + 22 Rrf_mono + rib_70_elo2_b1622_22_cplx ⇌ tl_term_b1622_22_rib_cplx2 | several | - | - | -
tl_term_b1622_22_rib_RF2_2 | 22 GTP C10H12N5O14P3 + 44 H2O + tl_term_b1622_22_rib_cplx2 → 22 EF-G.GDP + 22 EF-Tu.GDP + 22 RF2_mono_inact + 22 RF3_mono.GDP_inact + 22 Rrf_mono_inact + 22 arg1_tRNA + 22 b1622 [aa] + b1622_mRNA_2 + 22 GDP C10H12N5O11P2 + 66 H+ + 66 Phosphate + 22 rib_70 | several | - | - | -
tl_term_b1636_16_rib1 | 16 RF1_mono + 16 RF3_mono.GDP + 16 Rrf_mono + rib_70_elo2_b1636_16_cplx ⇌ tl_term_b1636_16_rib_cplx | several | - | - | -
tl_term_b1636_16_rib2 | 16 GTP C10H12N5O14P3 + 32 H2O + tl_term_b1636_16_rib_cplx → 16 EF-G.GDP + 16 EF-Tu.GDP + 16 RF1_mono_inact + 16 RF3_mono.GDP_inact + 16 Rrf_mono_inact + 16 b1636 [aa] + b1636_mRNA_2 + 16 GDP C10H12N5O11P2 + 48 H+ + 16 leuU_tRNA + 48 Phosphate + 16 rib_70 | several | - | - | -
tl_term_b1636_1_rib1 | RF1_mono + RF3_mono.GDP + Rrf_mono + rib_70_elo2_b1636_1_cplx ⇌ tl_term_b1636_1_rib_cplx | several | - | - | -
tl_term_b1636_1_rib2 | GTP C10H12N5O14P3 + 2 H2O + tl_term_b1636_1_rib_cplx → EF-G.GDP + EF-Tu.GDP + RF1_mono_inact + RF3_mono.GDP_inact + Rrf_mono_inact + b1636 [aa] + b1636_mRNA_2 + GDP C10H12N5O11P2 + 3 H+ + leuU_tRNA + 3 Phosphate + rib_70 | several | - | - | -
tl_term_b1636_8_rib1 | 8 RF1_mono + 8 RF3_mono.GDP + 8 Rrf_mono + rib_70_elo2_b1636_8_cplx ⇌ tl_term_b1636_8_rib_cplx | several | - | - | -
tl_term_b1636_8_rib2 | 8 GTP C10H12N5O14P3 + 16 H2O + tl_term_b1636_8_rib_cplx → 8 EF-G.GDP + 8 EF-Tu.GDP + 8 RF1_mono_inact + 8 RF3_mono.GDP_inact + 8 Rrf_mono_inact + 8 b1636 [aa] + b1636_mRNA_2 + 8 GDP C10H12N5O11P2 + 24 H+ + 8 leuU_tRNA + 24 Phosphate + 8 rib_70 | several | - | - | -
tl_term_b1637_12_rib1 | 12 RF1_mono + 12 RF3_mono.GDP + 12 Rrf_mono + rib_70_elo2_b1637_12_cplx ⇌ tl_term_b1637_12_rib_cplx | several | - | - | -
tl_term_b1637_12_rib2 | 12 GTP C10H12N5O14P3 + 24 H2O + tl_term_b1637_12_rib_cplx → 12 EF-G.GDP + 12 EF-Tu.GDP + 12 RF1_mono_inact + 12 RF3_mono.GDP_inact + 12 Rrf_mono_inact + 12 b1637 [aa] + b1637_mRNA_2 + 12 GDP C10H12N5O11P2 + 36 H+ + 12 lys1_tRNA + 36 Phosphate + 12 rib_70 | several | - | - | -
tl_term_b1637_12_rib_RF2_1 | 12 RF2_mono + 12 RF3_mono.GDP + 12 Rrf_mono + rib_70_elo2_b1637_12_cplx ⇌ tl_term_b1637_12_rib_cplx2 | several | - | - | -
tl_term_b1637_12_rib_RF2_2 | 12 GTP C10H12N5O14P3 + 24 H2O + tl_term_b1637_12_rib_cplx2 → 12 EF-G.GDP + 12 EF-Tu.GDP + 12 RF2_mono_inact + 12 RF3_mono.GDP_inact + 12 Rrf_mono_inact + 12 b1637 [aa] + b1637_mRNA_2 + 12 GDP C10H12N5O11P2 + 36 H+ + 12 lys1_tRNA + 36 Phosphate + 12 rib_70 | several | - | - | -
tl_term_b1637_1_rib1 | RF1_mono + RF3_mono.GDP + Rrf_mono + rib_70_elo2_b1637_1_cplx ⇌ tl_term_b1637_1_rib_cplx | several | - | - | -
tl_term_b1637_1_rib2 | GTP C10H12N5O14P3 + 2 H2O + tl_term_b1637_1_rib_cplx → EF-G.GDP + EF-Tu.GDP + RF1_mono_inact + RF3_mono.GDP_inact + Rrf_mono_inact + b1637 [aa] + b1637_mRNA_2 + GDP C10H12N5O11P2 + 3 H+ + lys1_tRNA + 3 Phosphate + rib_70 | several | - | - | -
tl_term_b1637_1_rib_RF2_1 | RF2_mono + RF3_mono.GDP + Rrf_mono + rib_70_elo2_b1637_1_cplx ⇌ tl_term_b1637_1_rib_cplx2 | several | - | - | -
tl_term_b1637_1_rib_RF2_2 | GTP C10H12N5O14P3 + 2 H2O + tl_term_b1637_1_rib_cplx2 → EF-G.GDP + EF-Tu.GDP + RF2_mono_inact + RF3_mono.GDP_inact + Rrf_mono_inact + b1637 [aa] + b1637_mRNA_2 + GDP C10H12N5O11P2 + 3 H+ + lys1_tRNA + 3 Phosphate + rib_70 | several | - | - | -
tl_term_b1637_24_rib1 | 24 RF1_mono + 24 RF3_mono.GDP + 24 Rrf_mono + rib_70_elo2_b1637_24_cplx ⇌ tl_term_b1637_24_rib_cplx | several | - | - | -
tl_term_b1637_24_rib2 | 24 GTP C10H12N5O14P3 + 48 H2O + tl_term_b1637_24_rib_cplx → 24 EF-G.GDP + 24 EF-Tu.GDP + 24 RF1_mono_inact + 24 RF3_mono.GDP_inact + 24 Rrf_mono_inact + 24 b1637 [aa] + b1637_mRNA_2 + 24 GDP C10H12N5O11P2 + 72 H+ + 24 lys1_tRNA + 72 Phosphate + 24 rib_70 | several | - | - | -
tl_term_b1637_24_rib_RF2_1 | 24 RF2_mono + 24 RF3_mono.GDP + 24 Rrf_mono + rib_70_elo2_b1637_24_cplx ⇌ tl_term_b1637_24_rib_cplx2 | several | - | - | -
tl_term_b1637_24_rib_RF2_2 | 24 GTP C10H12N5O14P3 + 48 H2O + tl_term_b1637_24_rib_cplx2 → 24 EF-G.GDP + 24 EF-Tu.GDP + 24 RF2_mono_inact + 24 RF3_mono.GDP_inact + 24 Rrf_mono_inact + 24 b1637 [aa] + b1637_mRNA_2 + 24 GDP C10H12N5O11P2 + 72 H+ + 24 lys1_tRNA + 72 Phosphate + 24 rib_70 | several | - | - | -
tl_term_b1638_12_rib1 | 12 RF1_mono + 12 RF3_mono.GDP + 12 Rrf_mono + rib_70_elo2_b1638_12_cplx ⇌ tl_term_b1638_12_rib_cplx | several | - | - | -
tl_term_b1638_12_rib2 | 12 GTP C10H12N5O14P3 + 24 H2O + tl_term_b1638_12_rib_cplx → 12 EF-G.GDP + 12 EF-Tu.GDP + 12 RF1_mono_inact + 12 RF3_mono.GDP_inact + 12 Rrf_mono_inact + 12 b1638 [aa] + b1638_mRNA_2 + 12 GDP C10H12N5O11P2 + 36 H+ + 36 Phosphate + 12 proL_tRNA + 12 rib_70 | several | - | - | -
tl_term_b1638_1_rib1 | RF1_mono + RF3_mono.GDP + Rrf_mono + rib_70_elo2_b1638_1_cplx ⇌ tl_term_b1638_1_rib_cplx | several | - | - | -
tl_term_b1638_1_rib2 | GTP C10H12N5O14P3 + 2 H2O + tl_term_b1638_1_rib_cplx → EF-G.GDP + EF-Tu.GDP + RF1_mono_inact + RF3_mono.GDP_inact + Rrf_mono_inact + b1638 [aa] + b1638_mRNA_2 + GDP C10H12N5O11P2 + 3 H+ + 3 Phosphate + proL_tRNA + rib_70 | several | - | - | -
tl_term_b1638_6_rib1 | 6 RF1_mono + 6 RF3_mono.GDP + 6 Rrf_mono + rib_70_elo2_b1638_6_cplx ⇌ tl_term_b1638_6_rib_cplx | several | - | - | -
tl_term_b1638_6_rib2 | 6 GTP C10H12N5O14P3 + 12 H2O + tl_term_b1638_6_rib_cplx → 6 EF-G.GDP + 6 EF-Tu.GDP + 6 RF1_mono_inact + 6 RF3_mono.GDP_inact + 6 Rrf_mono_inact + 6 b1638 [aa] + b1638_mRNA_2 + 6 GDP C10H12N5O11P2 + 18 H+ + 18 Phosphate + 6 proL_tRNA + 6 rib_70 | several | - | - | -
tl_term_b1652_12_rib1 | 12 RF1_mono + 12 RF3_mono.GDP + 12 Rrf_mono + rib_70_elo2_b1652_12_cplx ⇌ tl_term_b1652_12_rib_cplx | several | - | - | -
tl_term_b1652_12_rib2 | 12 GTP C10H12N5O14P3 + 24 H2O + tl_term_b1652_12_rib_cplx → 12 EF-G.GDP + 12 EF-Tu.GDP + 12 RF1_mono_inact + 12 RF3_mono.GDP_inact + 12 Rrf_mono_inact + 12 b1652 [aa] + b1652_mRNA_2 + 12 GDP C10H12N5O11P2 + 36 H+ + 36 Phosphate + 12 rib_70 + 12 val1_tRNA | several | - | - | -
tl_term_b1652_12_rib_RF2_1 | 12 RF2_mono + 12 RF3_mono.GDP + 12 Rrf_mono + rib_70_elo2_b1652_12_cplx ⇌ tl_term_b1652_12_rib_cplx2 | several | - | - | -
tl_term_b1652_12_rib_RF2_2 | 12 GTP C10H12N5O14P3 + 24 H2O + tl_term_b1652_12_rib_cplx2 → 12 EF-G.GDP + 12 EF-Tu.GDP + 12 RF2_mono_inact + 12 RF3_mono.GDP_inact + 12 Rrf_mono_inact + 12 b1652 [aa] + b1652_mRNA_2 + 12 GDP C10H12N5O11P2 + 36 H+ + 36 Phosphate + 12 rib_70 + 12 val1_tRNA | several | - | - | -
tl_term_b1652_1_rib1 | RF1_mono + RF3_mono.GDP + Rrf_mono + rib_70_elo2_b1652_1_cplx ⇌ tl_term_b1652_1_rib_cplx | several | - | - | -
tl_term_b1652_1_rib2 | GTP C10H12N5O14P3 + 2 H2O + tl_term_b1652_1_rib_cplx → EF-G.GDP + EF-Tu.GDP + RF1_mono_inact + RF3_mono.GDP_inact + Rrf_mono_inact + b1652 [aa] + b1652_mRNA_2 + GDP C10H12N5O11P2 + 3 H+ + 3 Phosphate + rib_70 + val1_tRNA | several | - | - | -
tl_term_b1652_1_rib_RF2_1 | RF2_mono + RF3_mono.GDP + Rrf_mono + rib_70_elo2_b1652_1_cplx ⇌ tl_term_b1652_1_rib_cplx2 | several | - | - | -
tl_term_b1652_1_rib_RF2_2 | GTP C10H12N5O14P3 + 2 H2O + tl_term_b1652_1_rib_cplx2 → EF-G.GDP + EF-Tu.GDP + RF2_mono_inact + RF3_mono.GDP_inact + Rrf_mono_inact + b1652 [aa] + b1652_mRNA_2 + GDP C10H12N5O11P2 + 3 H+ + 3 Phosphate + rib_70 + val1_tRNA | several | - | - | -
tl_term_b1652_6_rib1 | 6 RF1_mono + 6 RF3_mono.GDP + 6 Rrf_mono + rib_70_elo2_b1652_6_cplx ⇌ tl_term_b1652_6_rib_cplx | several | - | - | -
tl_term_b1652_6_rib2 | 6 GTP C10H12N5O14P3 + 12 H2O + tl_term_b1652_6_rib_cplx → 6 EF-G.GDP + 6 EF-Tu.GDP + 6 RF1_mono_inact + 6 RF3_mono.GDP_inact + 6 Rrf_mono_inact + 6 b1652 [aa] + b1652_mRNA_2 + 6 GDP C10H12N5O11P2 + 18 H+ + 18 Phosphate + 6 rib_70 + 6 val1_tRNA | several | - | - | -
tl_term_b1652_6_rib_RF2_1 | 6 RF2_mono + 6 RF3_mono.GDP + 6 Rrf_mono + rib_70_elo2_b1652_6_cplx ⇌ tl_term_b1652_6_rib_cplx2 | several | - | - | -
tl_term_b1652_6_rib_RF2_2 | 6 GTP C10H12N5O14P3 + 12 H2O + tl_term_b1652_6_rib_cplx2 → 6 EF-G.GDP + 6 EF-Tu.GDP + 6 RF2_mono_inact + 6 RF3_mono.GDP_inact + 6 Rrf_mono_inact + 6 b1652 [aa] + b1652_mRNA_2 + 6 GDP C10H12N5O11P2 + 18 H+ + 18 Phosphate + 6 rib_70 + 6 val1_tRNA | several | - | - | -
tl_term_b1653_1_rib1 | RF2_mono + RF3_mono.GDP + Rrf_mono + rib_70_elo2_b1653_1_cplx ⇌ tl_term_b1653_1_rib_cplx | several | - | - | -
tl_term_b1653_1_rib2 | GTP C10H12N5O14P3 + 2 H2O + tl_term_b1653_1_rib_cplx → EF-G.GDP + EF-Tu.GDP + RF2_mono_inact + RF3_mono.GDP_inact + Rrf_mono_inact + b1653 [aa] + b1653_mRNA_2 + GDP C10H12N5O11P2 + glyT_tRNA + 3 H+ + 3 Phosphate + rib_70 | several | - | - | -
tl_term_b1653_45_rib1 | 45 RF2_mono + 45 RF3_mono.GDP + 45 Rrf_mono + rib_70_elo2_b1653_45_cplx ⇌ tl_term_b1653_45_rib_cplx | several | - | - | -
tl_term_b1653_45_rib2 | 45 GTP C10H12N5O14P3 + 90 H2O + tl_term_b1653_45_rib_cplx → 45 EF-G.GDP + 45 EF-Tu.GDP + 45 RF2_mono_inact + 45 RF3_mono.GDP_inact + 45 Rrf_mono_inact + 45 b1653 [aa] + b1653_mRNA_2 + 45 GDP C10H12N5O11P2 + 45 glyT_tRNA + 135 H+ + 135 Phosphate + 45 rib_70 | several | - | - | -
tl_term_b1653_90_rib1 | 90 RF2_mono + 90 RF3_mono.GDP + 90 Rrf_mono + rib_70_elo2_b1653_90_cplx ⇌ tl_term_b1653_90_rib_cplx | several | - | - | -
tl_term_b1653_90_rib2 | 90 GTP C10H12N5O14P3 + 180 H2O + tl_term_b1653_90_rib_cplx → 90 EF-G.GDP + 90 EF-Tu.GDP + 90 RF2_mono_inact + 90 RF3_mono.GDP_inact + 90 Rrf_mono_inact + 90 b1653 [aa] + b1653_mRNA_2 + 90 GDP C10H12N5O11P2 + 90 glyT_tRNA + 270 H+ + 270 Phosphate + 90 rib_70 | several | - | - | -
tl_term_b1676_13_rib1 | 13 RF1_mono + 13 RF3_mono.GDP + 13 Rrf_mono + rib_70_elo2_b1676_13_cplx ⇌ tl_term_b1676_13_rib_cplx | several | - | - | -
tl_term_b1676_13_rib2 | 13 GTP C10H12N5O14P3 + 26 H2O + tl_term_b1676_13_rib_cplx → 13 EF-G.GDP + 13 EF-Tu.GDP + 13 RF1_mono_inact + 13 RF3_mono.GDP_inact + 13 Rrf_mono_inact + 13 b1676 [aa] + b1676_mRNA_2 + 13 GDP C10H12N5O11P2 + 39 H+ + 13 leu1_tRNA + 39 Phosphate + 13 rib_70 | several | - | - | -
b1676_CONV2 | b1676_mRNA_2 → b1676_mRNA_1 | several | - | - | -
tl_term_b1676_13_rib_RF2_1 | 13 RF2_mono + 13 RF3_mono.GDP + 13 Rrf_mono + rib_70_elo2_b1676_13_cplx ⇌ tl_term_b1676_13_rib_cplx2 | several | - | - | -
tl_term_b1676_13_rib_RF2_2 | 13 GTP C10H12N5O14P3 + 26 H2O + tl_term_b1676_13_rib_cplx2 → 13 EF-G.GDP + 13 EF-Tu.GDP + 13 RF2_mono_inact + 13 RF3_mono.GDP_inact + 13 Rrf_mono_inact + 13 b1676 [aa] + b1676_mRNA_2 + 13 GDP C10H12N5O11P2 + 39 H+ + 13 leu1_tRNA + 39 Phosphate + 13 rib_70 | several | - | - | -
tl_term_b1676_1_rib1 | RF1_mono + RF3_mono.GDP + Rrf_mono + rib_70_elo2_b1676_1_cplx ⇌ tl_term_b1676_1_rib_cplx | several | - | - | -
tl_term_b1676_1_rib2 | GTP C10H12N5O14P3 + 2 H2O + tl_term_b1676_1_rib_cplx → EF-G.GDP + EF-Tu.GDP + RF1_mono_inact + RF3_mono.GDP_inact + Rrf_mono_inact + b1676 [aa] + b1676_mRNA_2 + GDP C10H12N5O11P2 + 3 H+ + leu1_tRNA + 3 Phosphate + rib_70 | several | - | - | -
tl_term_b1676_1_rib_RF2_1 | RF2_mono + RF3_mono.GDP + Rrf_mono + rib_70_elo2_b1676_1_cplx ⇌ tl_term_b1676_1_rib_cplx2 | several | - | - | -
tl_term_b1676_1_rib_RF2_2 | GTP C10H12N5O14P3 + 2 H2O + tl_term_b1676_1_rib_cplx2 → EF-G.GDP + EF-Tu.GDP + RF2_mono_inact + RF3_mono.GDP_inact + Rrf_mono_inact + b1676 [aa] + b1676_mRNA_2 + GDP C10H12N5O11P2 + 3 H+ + leu1_tRNA + 3 Phosphate + rib_70 | several | - | - | -
tl_term_b1676_27_rib1 | 27 RF1_mono + 27 RF3_mono.GDP + 27 Rrf_mono + rib_70_elo2_b1676_27_cplx ⇌ tl_term_b1676_27_rib_cplx | several | - | - | -
tl_term_b1676_27_rib2 | 27 GTP C10H12N5O14P3 + 54 H2O + tl_term_b1676_27_rib_cplx → 27 EF-G.GDP + 27 EF-Tu.GDP + 27 RF1_mono_inact + 27 RF3_mono.GDP_inact + 27 Rrf_mono_inact + 27 b1676 [aa] + b1676_mRNA_2 + 27 GDP C10H12N5O11P2 + 81 H+ + 27 leu1_tRNA + 81 Phosphate + 27 rib_70 | several | - | - | -
tl_term_b1676_27_rib_RF2_1 | 27 RF2_mono + 27 RF3_mono.GDP + 27 Rrf_mono + rib_70_elo2_b1676_27_cplx ⇌ tl_term_b1676_27_rib_cplx2 | several | - | - | -
tl_term_b1676_27_rib_RF2_2 | 27 GTP C10H12N5O14P3 + 54 H2O + tl_term_b1676_27_rib_cplx2 → 27 EF-G.GDP + 27 EF-Tu.GDP + 27 RF2_mono_inact + 27 RF3_mono.GDP_inact + 27 Rrf_mono_inact + 27 b1676 [aa] + b1676_mRNA_2 + 27 GDP C10H12N5O11P2 + 81 H+ + 27 leu1_tRNA + 81 Phosphate + 27 rib_70 | several | - | - | -
tl_term_b1691_12_rib1 | 12 RF1_mono + 12 RF3_mono.GDP + 12 Rrf_mono + rib_70_elo2_b1691_12_cplx ⇌ tl_term_b1691_12_rib_cplx | several | - | - | -
tl_term_b1691_12_rib2 | 12 GTP C10H12N5O14P3 + 24 H2O + tl_term_b1691_12_rib_cplx → 12 EF-G.GDP + 12 EF-Tu.GDP + 12 RF1_mono_inact + 12 RF3_mono.GDP_inact + 12 Rrf_mono_inact + 12 b1691 [aa] + b1691_mRNA_2 + 12 GDP C10H12N5O11P2 + 12 gly1_tRNA + 36 H+ + 36 Phosphate + 12 rib_70 | several | - | - | -
b1691_CONV2 | b1691_mRNA_2 → b1691_mRNA_1 | several | - | - | -
tl_term_b1691_12_rib_RF2_1 | 12 RF2_mono + 12 RF3_mono.GDP + 12 Rrf_mono + rib_70_elo2_b1691_12_cplx ⇌ tl_term_b1691_12_rib_cplx2 | several | - | - | -
tl_term_b1691_12_rib_RF2_2 | 12 GTP C10H12N5O14P3 + 24 H2O + tl_term_b1691_12_rib_cplx2 → 12 EF-G.GDP + 12 EF-Tu.GDP + 12 RF2_mono_inact + 12 RF3_mono.GDP_inact + 12 Rrf_mono_inact + 12 b1691 [aa] + b1691_mRNA_2 + 12 GDP C10H12N5O11P2 + 12 gly1_tRNA + 36 H+ + 36 Phosphate + 12 rib_70 | several | - | - | -
tl_term_b1691_1_rib1 | RF1_mono + RF3_mono.GDP + Rrf_mono + rib_70_elo2_b1691_1_cplx ⇌ tl_term_b1691_1_rib_cplx | several | - | - | -
tl_term_b1691_1_rib2 | GTP C10H12N5O14P3 + 2 H2O + tl_term_b1691_1_rib_cplx → EF-G.GDP + EF-Tu.GDP + RF1_mono_inact + RF3_mono.GDP_inact + Rrf_mono_inact + b1691 [aa] + b1691_mRNA_2 + GDP C10H12N5O11P2 + gly1_tRNA + 3 H+ + 3 Phosphate + rib_70 | several | - | - | -
tl_term_b1691_1_rib_RF2_1 | RF2_mono + RF3_mono.GDP + Rrf_mono + rib_70_elo2_b1691_1_cplx ⇌ tl_term_b1691_1_rib_cplx2 | several | - | - | -
tl_term_b1691_1_rib_RF2_2 | GTP C10H12N5O14P3 + 2 H2O + tl_term_b1691_1_rib_cplx2 → EF-G.GDP + EF-Tu.GDP + RF2_mono_inact + RF3_mono.GDP_inact + Rrf_mono_inact + b1691 [aa] + b1691_mRNA_2 + GDP C10H12N5O11P2 + gly1_tRNA + 3 H+ + 3 Phosphate + rib_70 | several | - | - | -
tl_term_b1691_24_rib1 | 24 RF1_mono + 24 RF3_mono.GDP + 24 Rrf_mono + rib_70_elo2_b1691_24_cplx ⇌ tl_term_b1691_24_rib_cplx | several | - | - | -
tl_term_b1691_24_rib2 | 24 GTP C10H12N5O14P3 + 48 H2O + tl_term_b1691_24_rib_cplx → 24 EF-G.GDP + 24 EF-Tu.GDP + 24 RF1_mono_inact + 24 RF3_mono.GDP_inact + 24 Rrf_mono_inact + 24 b1691 [aa] + b1691_mRNA_2 + 24 GDP C10H12N5O11P2 + 24 gly1_tRNA + 72 H+ + 72 Phosphate + 24 rib_70 | several | - | - | -
tl_term_b1691_24_rib_RF2_1 | 24 RF2_mono + 24 RF3_mono.GDP + 24 Rrf_mono + rib_70_elo2_b1691_24_cplx ⇌ tl_term_b1691_24_rib_cplx2 | several | - | - | -
tl_term_b1691_24_rib_RF2_2 | 24 GTP C10H12N5O14P3 + 48 H2O + tl_term_b1691_24_rib_cplx2 → 24 EF-G.GDP + 24 EF-Tu.GDP + 24 RF2_mono_inact + 24 RF3_mono.GDP_inact + 24 Rrf_mono_inact + 24 b1691 [aa] + b1691_mRNA_2 + 24 GDP C10H12N5O11P2 + 24 gly1_tRNA + 72 H+ + 72 Phosphate + 24 rib_70 | several | - | - | -
tl_term_b1692_16_rib1 | 16 RF1_mono + 16 RF3_mono.GDP + 16 Rrf_mono + rib_70_elo2_b1692_16_cplx ⇌ tl_term_b1692_16_rib_cplx | several | - | - | -
tl_term_b1692_16_rib2 | 16 GTP C10H12N5O14P3 + 32 H2O + tl_term_b1692_16_rib_cplx → 16 EF-G.GDP + 16 EF-Tu.GDP + 16 RF1_mono_inact + 16 RF3_mono.GDP_inact + 16 Rrf_mono_inact + 16 ala2_tRNA + 16 b1692 [aa] + b1692_mRNA_2 + 16 GDP C10H12N5O11P2 + 48 H+ + 48 Phosphate + 16 rib_70 | several | - | - | -
b1692_CONV2 | b1692_mRNA_2 → b1692_mRNA_1 | several | - | - | -
tl_term_b1692_1_rib1 | RF1_mono + RF3_mono.GDP + Rrf_mono + rib_70_elo2_b1692_1_cplx ⇌ tl_term_b1692_1_rib_cplx | several | - | - | -
tl_term_b1692_1_rib2 | GTP C10H12N5O14P3 + 2 H2O + tl_term_b1692_1_rib_cplx → EF-G.GDP + EF-Tu.GDP + RF1_mono_inact + RF3_mono.GDP_inact + Rrf_mono_inact + ala2_tRNA + b1692 [aa] + b1692_mRNA_2 + GDP C10H12N5O11P2 + 3 H+ + 3 Phosphate + rib_70 | several | - | - | -
tl_term_b1692_8_rib1 | 8 RF1_mono + 8 RF3_mono.GDP + 8 Rrf_mono + rib_70_elo2_b1692_8_cplx ⇌ tl_term_b1692_8_rib_cplx | several | - | - | -
tl_term_b1692_8_rib2 | 8 GTP C10H12N5O14P3 + 16 H2O + tl_term_b1692_8_rib_cplx → 8 EF-G.GDP + 8 EF-Tu.GDP + 8 RF1_mono_inact + 8 RF3_mono.GDP_inact + 8 Rrf_mono_inact + 8 ala2_tRNA + 8 b1692 [aa] + b1692_mRNA_2 + 8 GDP C10H12N5O11P2 + 24 H+ + 24 Phosphate + 8 rib_70 | several | - | - | -
tl_term_b1693_14_rib1 | 14 RF1_mono + 14 RF3_mono.GDP + 14 Rrf_mono + rib_70_elo2_b1693_14_cplx ⇌ tl_term_b1693_14_rib_cplx | several | - | - | -
tl_term_b1693_14_rib2 | 14 GTP C10H12N5O14P3 + 28 H2O + tl_term_b1693_14_rib_cplx → 14 EF-G.GDP + 14 EF-Tu.GDP + 14 RF1_mono_inact + 14 RF3_mono.GDP_inact + 14 Rrf_mono_inact + 14 ala1_tRNA + 14 b1693 [aa] + b1693_mRNA_2 + 14 GDP C10H12N5O11P2 + 42 H+ + 42 Phosphate + 14 rib_70 | several | - | - | -
b1693_CONV2 | b1693_mRNA_2 → b1693_mRNA_1 | several | - | - | -
tl_term_b1693_14_rib_RF2_1 | 14 RF2_mono + 14 RF3_mono.GDP + 14 Rrf_mono + rib_70_elo2_b1693_14_cplx ⇌ tl_term_b1693_14_rib_cplx2 | several | - | - | -
tl_term_b1693_14_rib_RF2_2 | 14 GTP C10H12N5O14P3 + 28 H2O + tl_term_b1693_14_rib_cplx2 → 14 EF-G.GDP + 14 EF-Tu.GDP + 14 RF2_mono_inact + 14 RF3_mono.GDP_inact + 14 Rrf_mono_inact + 14 ala1_tRNA + 14 b1693 [aa] + b1693_mRNA_2 + 14 GDP C10H12N5O11P2 + 42 H+ + 42 Phosphate + 14 rib_70 | several | - | - | -
tl_term_b1693_1_rib1 | RF1_mono + RF3_mono.GDP + Rrf_mono + rib_70_elo2_b1693_1_cplx ⇌ tl_term_b1693_1_rib_cplx | several | - | - | -
tl_term_b1693_1_rib2 | GTP C10H12N5O14P3 + 2 H2O + tl_term_b1693_1_rib_cplx → EF-G.GDP + EF-Tu.GDP + RF1_mono_inact + RF3_mono.GDP_inact + Rrf_mono_inact + ala1_tRNA + b1693 [aa] + b1693_mRNA_2 + GDP C10H12N5O11P2 + 3 H+ + 3 Phosphate + rib_70 | several | - | - | -
tl_term_b1693_1_rib_RF2_1 | RF2_mono + RF3_mono.GDP + Rrf_mono + rib_70_elo2_b1693_1_cplx ⇌ tl_term_b1693_1_rib_cplx2 | several | - | - | -
tl_term_b1693_1_rib_RF2_2 | GTP C10H12N5O14P3 + 2 H2O + tl_term_b1693_1_rib_cplx2 → EF-G.GDP + EF-Tu.GDP + RF2_mono_inact + RF3_mono.GDP_inact + Rrf_mono_inact + ala1_tRNA + b1693 [aa] + b1693_mRNA_2 + GDP C10H12N5O11P2 + 3 H+ + 3 Phosphate + rib_70 | several | - | - | -
tl_term_b1693_7_rib1 | 7 RF1_mono + 7 RF3_mono.GDP + 7 Rrf_mono + rib_70_elo2_b1693_7_cplx ⇌ tl_term_b1693_7_rib_cplx | several | - | - | -
tl_term_b1693_7_rib2 | 7 GTP C10H12N5O14P3 + 14 H2O + tl_term_b1693_7_rib_cplx → 7 EF-G.GDP + 7 EF-Tu.GDP + 7 RF1_mono_inact + 7 RF3_mono.GDP_inact + 7 Rrf_mono_inact + 7 ala1_tRNA + 7 b1693 [aa] + b1693_mRNA_2 + 7 GDP C10H12N5O11P2 + 21 H+ + 21 Phosphate + 7 rib_70 | several | - | - | -
tl_term_b1693_7_rib_RF2_1 | 7 RF2_mono + 7 RF3_mono.GDP + 7 Rrf_mono + rib_70_elo2_b1693_7_cplx ⇌ tl_term_b1693_7_rib_cplx2 | several | - | - | -
tl_term_b1693_7_rib_RF2_2 | 7 GTP C10H12N5O14P3 + 14 H2O + tl_term_b1693_7_rib_cplx2 → 7 EF-G.GDP + 7 EF-Tu.GDP + 7 RF2_mono_inact + 7 RF3_mono.GDP_inact + 7 Rrf_mono_inact + 7 ala1_tRNA + 7 b1693 [aa] + b1693_mRNA_2 + 7 GDP C10H12N5O11P2 + 21 H+ + 21 Phosphate + 7 rib_70 | several | - | - | -
tl_term_b1702_1_rib1 | RF1_mono + RF3_mono.GDP + Rrf_mono + rib_70_elo2_b1702_1_cplx ⇌ tl_term_b1702_1_rib_cplx | several | - | - | -
tl_term_b1702_1_rib2 | GTP C10H12N5O14P3 + 2 H2O + tl_term_b1702_1_rib_cplx → EF-G.GDP + EF-Tu.GDP + RF1_mono_inact + RF3_mono.GDP_inact + Rrf_mono_inact + b1702 [aa] + b1702_mRNA_2 + GDP C10H12N5O11P2 + 3 H+ + lys1_tRNA + 3 Phosphate + rib_70 | several | - | - | -
b1702_CONV2 | b1702_mRNA_2 → b1702_mRNA_1 | several | - | - | -
tl_term_b1702_1_rib_RF2_1 | RF2_mono + RF3_mono.GDP + Rrf_mono + rib_70_elo2_b1702_1_cplx ⇌ tl_term_b1702_1_rib_cplx2 | several | - | - | -
tl_term_b1702_1_rib_RF2_2 | GTP C10H12N5O14P3 + 2 H2O + tl_term_b1702_1_rib_cplx2 → EF-G.GDP + EF-Tu.GDP + RF2_mono_inact + RF3_mono.GDP_inact + Rrf_mono_inact + b1702 [aa] + b1702_mRNA_2 + GDP C10H12N5O11P2 + 3 H+ + lys1_tRNA + 3 Phosphate + rib_70 | several | - | - | -
tl_term_b1702_23_rib1 | 23 RF1_mono + 23 RF3_mono.GDP + 23 Rrf_mono + rib_70_elo2_b1702_23_cplx ⇌ tl_term_b1702_23_rib_cplx | several | - | - | -
tl_term_b1702_23_rib2 | 23 GTP C10H12N5O14P3 + 46 H2O + tl_term_b1702_23_rib_cplx → 23 EF-G.GDP + 23 EF-Tu.GDP + 23 RF1_mono_inact + 23 RF3_mono.GDP_inact + 23 Rrf_mono_inact + 23 b1702 [aa] + b1702_mRNA_2 + 23 GDP C10H12N5O11P2 + 69 H+ + 23 lys1_tRNA + 69 Phosphate + 23 rib_70 | several | - | - | -
tl_term_b1702_23_rib_RF2_1 | 23 RF2_mono + 23 RF3_mono.GDP + 23 Rrf_mono + rib_70_elo2_b1702_23_cplx ⇌ tl_term_b1702_23_rib_cplx2 | several | - | - | -
tl_term_b1702_23_rib_RF2_2 | 23 GTP C10H12N5O14P3 + 46 H2O + tl_term_b1702_23_rib_cplx2 → 23 EF-G.GDP + 23 EF-Tu.GDP + 23 RF2_mono_inact + 23 RF3_mono.GDP_inact + 23 Rrf_mono_inact + 23 b1702 [aa] + b1702_mRNA_2 + 23 GDP C10H12N5O11P2 + 69 H+ + 23 lys1_tRNA + 69 Phosphate + 23 rib_70 | several | - | - | -
tl_term_b1702_46_rib1 | 46 RF1_mono + 46 RF3_mono.GDP + 46 Rrf_mono + rib_70_elo2_b1702_46_cplx ⇌ tl_term_b1702_46_rib_cplx | several | - | - | -
tl_term_b1702_46_rib2 | 46 GTP C10H12N5O14P3 + 92 H2O + tl_term_b1702_46_rib_cplx → 46 EF-G.GDP + 46 EF-Tu.GDP + 46 RF1_mono_inact + 46 RF3_mono.GDP_inact + 46 Rrf_mono_inact + 46 b1702 [aa] + b1702_mRNA_2 + 46 GDP C10H12N5O11P2 + 138 H+ + 46 lys1_tRNA + 138 Phosphate + 46 rib_70 | several | - | - | -
tl_term_b1702_46_rib_RF2_1 | 46 RF2_mono + 46 RF3_mono.GDP + 46 Rrf_mono + rib_70_elo2_b1702_46_cplx ⇌ tl_term_b1702_46_rib_cplx2 | several | - | - | -
tl_term_b1702_46_rib_RF2_2 | 46 GTP C10H12N5O14P3 + 92 H2O + tl_term_b1702_46_rib_cplx2 → 46 EF-G.GDP + 46 EF-Tu.GDP + 46 RF2_mono_inact + 46 RF3_mono.GDP_inact + 46 Rrf_mono_inact + 46 b1702 [aa] + b1702_mRNA_2 + 46 GDP C10H12N5O11P2 + 138 H+ + 46 lys1_tRNA + 138 Phosphate + 46 rib_70 | several | - | - | -
tl_term_b1704_10_rib1 | 10 RF1_mono + 10 RF3_mono.GDP + 10 Rrf_mono + rib_70_elo2_b1704_10_cplx ⇌ tl_term_b1704_10_rib_cplx | several | - | - | -
tl_term_b1704_10_rib2 | 10 GTP C10H12N5O14P3 + 20 H2O + tl_term_b1704_10_rib_cplx → 10 EF-G.GDP + 10 EF-Tu.GDP + 10 RF1_mono_inact + 10 RF3_mono.GDP_inact + 10 Rrf_mono_inact + 10 b1704 [aa] + b1704_mRNA_2 + 10 GDP C10H12N5O11P2 + 30 H+ + 10 phe1_tRNA + 30 Phosphate + 10 rib_70 | several | - | - | -